One subsystem of mko_add_from_modelseed (xinlia/BuildGEM), a genome-scale metabolic model of Methylomonas koyamae: 8 reactions.
The model file names no subsystems; reactions are grouped by the subsystem or pathway that their identifiers have in BiGG, VMH, KEGG or MetaCyc, so a group may be only a fragment of its pathway.

reaction | equation | compartment | EC | gene rule | PMID
Triacylglycerol acylhydrolase | Triglyceride + H2O => Fatty acid + 1,2-Diacyl-sn-glycerol + H+ | cytosol | 3.1.1.3 | - | -
1,2-diacyl-sn-glycerol acylhydrolase | H2O + 1,2-Diacyl-sn-glycerol => Glyceride + H+ + Fatty acid | cytosol | - | - | -
1-acylglycerol acylhydrolase | H2O + Glyceride => Glycerol + Carboxylic acid + H+ | cytosol | 3.1.1.23, 3.1.1.79 | - | -
Glycerol:NADP+ oxidoreductase | NADP + Glycerol <=> NADPH + H+ + D-Glyceraldehyde | cytosol | 1.1.1.2, 1.1.1.21, 1.1.1.372 | - | -
ATP:1,2-diacylglycerol 3-phosphotransferase | 1,2-Diacyl-sn-glycerol + ATP => ADP + H+ + 1,2-diacyl-sn-glycerol 3-phosphate | cytosol | 2.7.1.107 | - | -
acyl-CoA:1-acyl-sn-glycerol-3-phosphate 2-O-acyltransferase | 1,2-diacyl-sn-glycerol 3-phosphate + CoA + 2 H+ => 1-Acyl-sn-glycerol 3-phosphate + Acyl-CoA | cytosol | 2.3.1.51 | - | -
UDPglucose:1,2-diacylglycerol 3-D-glucosyltransferase | UDP-glucose + 1,2-Diacyl-sn-glycerol => UDP + Glcbeta1->3acyl2Gro | cytosol | 2.4.1.157, 2.4.1.336 | - | -
Diglucosyl diacylglycerol synthase | Glcbeta1->3acyl2Gro + UDP-glucose => Diglucosyl-diacylglycerol + UDP | cytosol | 2.4.1.-, 2.4.1.315 | - | -

Subsystem: Glycerolipid metabolism